Pathway: Caprolactam degradation - Shewanella sp. W3-18-1
KEGG pathway shw00930
Organism: Shewanella sp. W3-18-1 (Prokaryotes > Bacteria > other Gammaproteobacteria > Shewanella)
Derived from the reference map by orthology, which does not show that the pathway is active here.
Class: Metabolism > Xenobiotics biodegradation and metabolism

Reactions:
epsilon-Caprolactone => 6-Hydroxyhexanoic acid. epsilon-Caprolactone + H2O <=> 6-Hydroxyhexanoic acid (R03751, EC 3.1.1.83). Catalysed by epsilon-lactone hydrolase: Sputw3181_3530.
5-Carboxy-2-pentenoyl-CoA => (3S)-3-Hydroxyadipyl-CoA. 5-Carboxy-2-pentenoyl-CoA + H2O <=> (3S)-3-Hydroxyadipyl-CoA (R06942, EC 4.2.1.17). Catalysed by 3-hydroxyacyl-CoA dehydrogenase / enoyl-CoA hydratase / 3-hydroxybutyryl-CoA epimerase: Sputw3181_1549; 3-hydroxyacyl-CoA dehydrogenase / enoyl-CoA hydratase / 3-hydroxybutyryl-CoA epimerase / enoyl-CoA isomerase: Sputw3181_0013.
(3S)-3-Hydroxyadipyl-CoA => 3-Oxoadipyl-CoA. (3S)-3-Hydroxyadipyl-CoA + NAD+ <=> 3-Oxoadipyl-CoA + NADH + H+ (R06941, EC 1.1.1.35). Catalysed by 3-hydroxyacyl-CoA dehydrogenase / enoyl-CoA hydratase / 3-hydroxybutyryl-CoA epimerase: Sputw3181_1549; 3-hydroxyacyl-CoA dehydrogenase / enoyl-CoA hydratase / 3-hydroxybutyryl-CoA epimerase / enoyl-CoA isomerase: Sputw3181_0013.
